Beta-alanine metabolism in Homo sapiens
Subsystem of humanGEM (SysBioChalmers/EnzymeConstrained_humanModels), a genome-scale metabolic model of Homo sapiens. It holds 17 reactions and 21 genes.

- H2O + O2 + spermine => 3-amino-propanal + H2O2 + spermidine in the cytosol. HMR_4078 (EC 1.5.3.17), encoded by SMOX.
- 3-amino-propanal + H2O + NADP+ => beta-alanine + 2 H+ + NADPH in the cytosol. Aldehyde Dehydrogenase (NAD+) (EC 1.2.1.3), encoded by ALDH3A2 or ALDH2 or ALDH1B1 or ALDH9A1 or ALDH7A1.
- ATP + beta-alanine + histidine => AMP + carnosine + H+ + PPi in the cytosol. HMR_4425 (EC 6.3.2.11), encoded by CARNS1. PMID 448355, 487087.
- carnosine + H2O => beta-alanine + histidine in the cytosol. HMR_4427 (EC 3.4.13.3, 3.4.13.20), encoded by CNDP2 or CNDP1. PMID 2334521, 4026801.
- 3-amino-propanal + H2O + NAD+ => beta-alanine + 2 H+ + NADH in the cytosol. HMR_7993 (EC 1.2.1.3), encoded by ALDH3A2 or ALDH2 or ALDH1B1 or ALDH9A1 or ALDH7A1.
- H2O + O2 + spermidine => 1,3-diaminopropane + 4-aminobutanal + H2O2 in the cytosol. HMR_7991, no gene assigned.
- 1,3-diaminopropane + H2O + O2 => 3-amino-propanal + H+ + H2O2 + NH3 in the cytosol. HMR_7992 (EC 1.4.3.6, 1.4.3.21, 1.4.3.22), encoded by AOC1 or AOC3 or AOC2.
- 1,3-diaminopropane + H2O + O2 => 3-amino-propanal + H2O2 + NH4+ in the cytosol. 1, 3-Diaminopropane:Oxygen Oxidoreductase (Deaminating) (EC 1.4.3.6), encoded by AOC1 or AOC3 or AOC2. PMID 15035803, 8920635, 9653080.
- 4-aminobutanal + H2O + NAD+ => 4-aminobutyrate + 2 H+ + NADH in the cytosol. HMR_4689, encoded by ALDH9A1.
- aspartate + H+ => beta-alanine + CO2 in the cytosol. HMR_4174 (EC 4.1.1.11, 4.1.1.15), encoded by GAD1 or GAD2. PMID 10411630, 12887686, 1516767, 2878977, 6387051, 6707648.
- 3-oxopropanoate + glutamate <=> AKG + beta-alanine in the mitochondria. HMR_4330 (EC 2.6.1.55, 2.6.1.19), encoded by ABAT. PMID 10447691, 23842, 3113494, 3132542, 4154214, 4719123, 7851425.
- 3-ureidopropionate + H+ + H2O => beta-alanine + CO2 + NH3 in the cytosol. HMR_4347 (EC 3.5.1.6), encoded by UPB1. PMID 10542323, 15638804, 3678231.
- 4-aminobutanal + H2O + NAD+ => 4-aminobutyrate + 2 H+ + NADH in the mitochondria. HMR_4688 (EC 1.2.1.3, 1.2.1.19), encoded by ALDH3A2 or ALDH2 or ALDH1B1 or ALDH9A1 or ALDH7A1. PMID 2925663, 8155713, 8269919, 8786138, 9417993.
- acrylyl-CoA + H2O <=> 3-hydroxypropionyl-CoA in the mitochondria. HMR_4735 (EC 4.2.1.17), encoded by HADHA and EHHADH and ECHS1. PMID 10671535.
- H2O + 3-hydroxypropionyl-CoA => CoA + H+ + hydracrylate in the cytosol. 3-Hydroxyisobutyryl-Coenzyme A Hydrolase (EC 3.1.2.4), encoded by HIBCH. PMID 8824301.
- H2O + NAD+ + 3-amino-propanal => beta-alanine + 2 H+ + NADH in the mitochondria. Beta-Aminopropion Aldehyde:NAD+ Oxidoreductase, Mitochondrial (EC 1.5.1.12), encoded by ALDH2 or ALDH1B1 or ALDH4A1.
- H2O + acrylyl-CoA => 3-hydroxypropionyl-CoA in the peroxisome. Propenoyl Coenzyme A Hydrolase, Peroxisomal (EC 4.2.1.17), encoded by EHHADH. PMID 8188243.